One subsystem of Model Exported from COBRA Toolbox (SysBioChalmers/workshops), a genome-scale metabolic model of Saccharomyces cerevisiae S288C: 1074 reactions and 211 genes (part 2 of 6).
The model file names no subsystems; reactions are grouped by the subsystem or pathway that their identifiers have in BiGG, VMH, KEGG or MetaCyc, so a group may be only a fragment of its pathway.

176. L-isoleucine transport
   L-isoleucine [vacuole] <-> L-isoleucine [cytoplasm]
   Genes: ATG22 [YCL038C]

177. L-isoleucine transport
   H+ [vacuole] + L-isoleucine [cytoplasm] -> H+ [cytoplasm] + L-isoleucine [vacuole]
   Genes: AVT1 [YJR001W]

178. L-isoleucine transport
   H+ [vacuole] + L-isoleucine [vacuole] -> H+ [cytoplasm] + L-isoleucine [cytoplasm]
   Genes: AVT3 [YKL146W] or AVT4 [YNL101W]

179. L-lactate transport
   (S)-lactate [extracellular] + H+ [extracellular] -> (S)-lactate [cytoplasm] + H+ [cytoplasm]
   Genes: JEN1 [YKL217W]

180. L-lactate transport
   (S)-lactate [cytoplasm] <-> (S)-lactate [mitochondrion]
   Genes: JEN1 [YKL217W]

181. L-leucine transport
   H+ [extracellular] + L-leucine [extracellular] <-> H+ [cytoplasm] + L-leucine [cytoplasm]
   Genes: BAP2 [YBR068C] or TAT1 [YBR069C] or AGP1 [YCL025C] or BAP3 [YDR046C] or GNP1 [YDR508C] or GAP1 [YKR039W]

182. L-leucine transport, vacuoluar
   L-leucine [vacuole] <-> L-leucine [cytoplasm]
   Genes: ATG22 [YCL038C]

183. L-leucine transport, vacuoluar
   H+ [vacuole] + L-leucine [cytoplasm] -> H+ [cytoplasm] + L-leucine [vacuole]
   Genes: AVT1 [YJR001W]

184. L-leucine transport, vacuoluar
   H+ [vacuole] + L-leucine [vacuole] -> H+ [cytoplasm] + L-leucine [cytoplasm]
   Genes: AVT3 [YKL146W] or AVT4 [YNL101W]

185. L-lysine transport
   H+ [extracellular] + L-lysine [extracellular] <-> H+ [cytoplasm] + L-lysine [cytoplasm]
   Genes: GAP1 [YKR039W] or LYP1 [YNL268W]

186. L-lysine transport
   H+ [vacuole] + L-lysine [cytoplasm] -> H+ [cytoplasm] + L-lysine [vacuole]
   Genes: VBA2 [YBR293W] or VBA3 [YCL069W] or VBA1 [YMR088C]

187. lysine transport
   L-lysine [cytoplasm] -> L-lysine [mitochondrion]

188. L-methionine transport
   H+ [extracellular] + L-methionine [extracellular] <-> H+ [cytoplasm] + L-methionine [cytoplasm]
   Genes: BAP2 [YBR068C] or AGP1 [YCL025C] or BAP3 [YDR046C] or GNP1 [YDR508C] or MUP1 [YGR055W] or MUP3 [YHL036W] or GAP1 [YKR039W]

189. L-phenylalanine transport
   H+ [extracellular] + L-phenylalanine [extracellular] <-> H+ [cytoplasm] + L-phenylalanine [cytoplasm]
   Genes: BAP2 [YBR068C] or AGP1 [YCL025C] or BAP3 [YDR046C] or GAP1 [YKR039W] or TAT2 [YOL020W]

190. phenylalanine transport
   L-phenylalanine [cytoplasm] -> L-phenylalanine [mitochondrion]

191. L-proline transport
   H+ [extracellular] + L-proline [extracellular] <-> H+ [cytoplasm] + L-proline [cytoplasm]
   Genes: GAP1 [YKR039W] or PUT4 [YOR348C]

192. L-proline transport
   L-proline [cytoplasm] <-> L-proline [mitochondrion]

193. L-serine transport
   H+ [extracellular] + L-serine [extracellular] <-> H+ [cytoplasm] + L-serine [cytoplasm]
   Genes: AGP1 [YCL025C] or GNP1 [YDR508C] or AGP3 [YFL055W] or GAP1 [YKR039W] or DIP5 [YPL265W]

194. L-serine transport
   L-serine [cytoplasm] <-> L-serine [endoplasmic reticulum]

195. serine transport
   L-serine [cytoplasm] <-> L-serine [mitochondrion]

196. L-serine transport, cytoplasm-ER membrane
   L-serine [cytoplasm] <-> L-serine [endoplasmic reticulum membrane]

197. L-threonine transport
   H+ [extracellular] + L-threonine [extracellular] <-> H+ [cytoplasm] + L-threonine [cytoplasm]
   Genes: TAT1 [YBR069C] or AGP1 [YCL025C] or BAP3 [YDR046C] or GNP1 [YDR508C] or GAP1 [YKR039W]

198. threonine transport
   L-threonine [cytoplasm] -> L-threonine [mitochondrion]

199. L-tryptophan transport
   H+ [extracellular] + L-tryptophan [extracellular] <-> H+ [cytoplasm] + L-tryptophan [cytoplasm]
   Genes: BAP2 [YBR068C] or TAT1 [YBR069C] or BAP3 [YDR046C] or GAP1 [YKR039W] or TAT2 [YOL020W]

200. tryptophan transport
   L-tryptophan [cytoplasm] -> L-tryptophan [mitochondrion]

201. L-tyrosine transport
   H+ [extracellular] + L-tyrosine [extracellular] <-> H+ [cytoplasm] + L-tyrosine [cytoplasm]
   Genes: BAP2 [YBR068C] or TAT1 [YBR069C] or AGP1 [YCL025C] or BAP3 [YDR046C] or GAP1 [YKR039W] or TAT2 [YOL020W]

202. L-tyrosine transport
   L-tyrosine [vacuole] <-> L-tyrosine [cytoplasm]
   Genes: ATG22 [YCL038C]

203. L-tyrosine transport
   H+ [vacuole] + L-tyrosine [cytoplasm] -> H+ [cytoplasm] + L-tyrosine [vacuole]
   Genes: VBA2 [YBR293W] or AVT1 [YJR001W]

204. L-tyrosine transport
   H+ [vacuole] + L-tyrosine [vacuole] -> H+ [cytoplasm] + L-tyrosine [cytoplasm]
   Genes: AVT3 [YKL146W] or AVT4 [YNL101W]

205. tyrosine transport
   L-tyrosine [cytoplasm] -> L-tyrosine [mitochondrion]

206. tyrosine transport
   L-tyrosine [cytoplasm] <-> L-tyrosine [peroxisome]

207. L-valine transport
   H+ [extracellular] + L-valine [extracellular] <-> H+ [cytoplasm] + L-valine [cytoplasm]
   Genes: BAP2 [YBR068C] or TAT1 [YBR069C] or AGP1 [YCL025C] or BAP3 [YDR046C] or GAP1 [YKR039W]

208. valine transport
   L-valine [cytoplasm] <-> L-valine [mitochondrion]

209. lanosterol transport
   lanosterol [extracellular] <-> lanosterol [cytoplasm]
   Genes: PDR11 [YIL013C] or AUS1 [YOR011W]

210. lanosterol transport, cytoplasm-ER membrane
   lanosterol [cytoplasm] <-> lanosterol [endoplasmic reticulum membrane]

211. lanosterol transport, ER membrane-lipid particle
   lanosterol [endoplasmic reticulum membrane] <-> lanosterol [lipid particle]

212. maltose transport
   H+ [extracellular] + maltose [extracellular] -> H+ [cytoplasm] + maltose [cytoplasm]
   Genes: MAL31 [YBR298C] or MPH2 [YDL247W] or MAL11 [YGR289C] or MPH3 [YJR160C]

213. N,N'-diformyldityrosine transport
   N,N'-diformyldityrosine [cytoplasm] -> N,N'-diformyldityrosine [extracellular]
   Genes: DTR1 [YBR180W]

214. NAD transport
   NAD [cytoplasm] -> NAD [mitochondrion]
   Genes: YEA6 [YEL006W] or YIA6 [YIL006W]

215. NAD transport
   dAMP [mitochondrion] + NAD [cytoplasm] -> dAMP [cytoplasm] + NAD [mitochondrion]
   Genes: YIA6 [YIL006W]

216. NAD transport
   AMP [mitochondrion] + NAD [cytoplasm] -> AMP [cytoplasm] + NAD [mitochondrion]
   Genes: YIA6 [YIL006W]

217. NAD transport
   dGMP [mitochondrion] + NAD [cytoplasm] -> dGMP [cytoplasm] + NAD [mitochondrion]
   Genes: YIA6 [YIL006W]

218. nicotinate transport
   nicotinate [extracellular] <-> nicotinate [cytoplasm]
   Genes: TNA1 [YGR260W]

219. ornithine transport
   H+ [cytoplasm] + ornithine [mitochondrion] -> H+ [mitochondrion] + ornithine [cytoplasm]
   Genes: ORT1 [YOR130C]

220. orntithine transport
   H+ [extracellular] + ornithine [extracellular] <-> H+ [cytoplasm] + ornithine [cytoplasm]
   Genes: CAN1 [YEL063C] or GAP1 [YKR039W]

221. oxaloacetate transport
   H+ [cytoplasm] + oxaloacetate [cytoplasm] -> H+ [mitochondrion] + oxaloacetate [mitochondrion]
   Genes: OAC1 [YKL120W]

222. pantothenate transport
   (R)-pantothenate [extracellular] + H+ [extracellular] <-> (R)-pantothenate [cytoplasm] + H+ [cytoplasm]
   Genes: FEN2 [YCR028C]

223. pentaprenyl diphosphate transport
   pentaprenyl diphosphate [cytoplasm] <-> pentaprenyl diphosphate [mitochondrion]

224. phenethyl acetate transport
   phenethyl acetate [cytoplasm] -> phenethyl acetate [extracellular]

225. phosphate transport
   H+ [extracellular] + phosphate [extracellular] <-> H+ [cytoplasm] + phosphate [cytoplasm]
   Genes: PHO89 [YBR296C] or PHO87 [YCR037C] or PHO90 [YJL198W] or PHO84 [YML123C] or PHO91 [YNR013C]

226. phosphate transport
   H+ [cytoplasm] + phosphate [cytoplasm] -> H+ [mitochondrion] + phosphate [mitochondrion]
   Genes: PIC2 [YER053C] or MIR1 [YJR077C]

227. potassium transport
   H+ [extracellular] + potassium [extracellular] <-> H+ [cytoplasm] + potassium [cytoplasm]
   Genes: TRK1 [YJL129C]

228. putrescine transport
   H+ [cytoplasm] + putrescine [extracellular] <-> H+ [extracellular] + putrescine [cytoplasm]
   Genes: TPO1 [YLL028W] or TPO4 [YOR273C]

229. putrescine transport
   H+ [vacuole] + putrescine [cytoplasm] <-> H+ [cytoplasm] + putrescine [vacuole]
   Genes: TPO1 [YLL028W] or TPO4 [YOR273C]

230. pyridoxine symport
   H+ [extracellular] + pyridoxine [extracellular] <-> H+ [cytoplasm] + pyridoxine [cytoplasm]
   Genes: TPN1 [YGL186C]

231. S-adenosyl-L-methionine transport
   H+ [extracellular] + S-adenosyl-L-methionine [extracellular] -> H+ [cytoplasm] + S-adenosyl-L-methionine [cytoplasm]
   Genes: SAM3 [YPL274W]

232. S-adenosyl-L-methionine transport
   S-adenosyl-L-methionine [cytoplasm] <-> S-adenosyl-L-methionine [mitochondrion]
   Genes: PET8 [YNL003C]

233. S-adenosyl-L-methionine transport, cytoplasm-ER membrane
   S-adenosyl-L-methionine [cytoplasm] <-> S-adenosyl-L-methionine [endoplasmic reticulum membrane]

234. S-methylmethionine permease
   H+ [extracellular] + S-methyl-L-methionine [extracellular] -> H+ [cytoplasm] + S-methyl-L-methionine [cytoplasm]
   Genes: MMP1 [YLL061W]

235. sodium proton antiporter
   H+ [extracellular] + sodium [cytoplasm] <-> H+ [cytoplasm] + sodium [extracellular]
   Genes: NHA1 [YLR138W]

236. spermidine transport
   H+ [cytoplasm] + spermidine [extracellular] <-> H+ [extracellular] + spermidine [cytoplasm]
   Genes: AGP2 [YBR132C] or DUR3 [YHL016C] or GAP1 [YKR039W] or TPO1 [YLL028W] or TPO4 [YOR273C] or SAM3 [YPL274W]

237. deoxyhypusine synthase, cytosolic/mitochondrial
   H2O [cytoplasm] + spermidine [cytoplasm] + ubiquinone-6 [mitochondrion] -> 4-aminobutanal [cytoplasm] + trimethylenediamine [cytoplasm] + ubiquinol-6 [mitochondrion]
   Genes: DYS1 [YHR068W]

238. 4-aminobutanal transport
   4-aminobutanal [cytoplasm] <-> 4-aminobutanal [mitochondrion]

239. spermidine transport
   H+ [vacuole] + spermidine [cytoplasm] <-> H+ [cytoplasm] + spermidine [vacuole]
   Genes: TPO1 [YLL028W] or TPO4 [YOR273C]

240. spermine transport
   H+ [cytoplasm] + spermine [extracellular] <-> H+ [extracellular] + spermine [cytoplasm]
   Genes: TPO2 [YGR138C] or TPO1 [YLL028W] or TPO4 [YOR273C] or TPO3 [YPR156C]

241. spermine transport
   H+ [vacuole] + spermine [cytoplasm] <-> H+ [cytoplasm] + spermine [vacuole]
   Genes: TPO2 [YGR138C] or TPO1 [YLL028W] or TPO4 [YOR273C] or TPO3 [YPR156C]

242. sulfate uniport
   sulphate [extracellular] -> sulphate [cytoplasm]
   Genes: SUL1 [YBR294W] or SUL2 [YLR092W]

243. sulfite transport
   sulphite [cytoplasm] -> sulphite [extracellular]
   Genes: SSU1 [YPL092W]

244. taurine transport
   taurine [cytoplasm] <-> taurine [extracellular]

245. thiamine diphosphate transport
   TDP [cytoplasm] -> TDP [mitochondrion]
   Genes: TPC1 [YGR096W]

246. thiamine transport
   H+ [extracellular] + thiamine [extracellular] -> H+ [cytoplasm] + thiamine [cytoplasm]
   Genes: THI7 [YLR237W] or NRT1 [YOR071C] or THI72 [YOR192C]

247. UDPgalactose transport
   UDP-D-galactose [cytoplasm] -> UDP-D-galactose [golgi]
   Genes: HUT1 [YPL244C]

248. uracil transport
   H+ [extracellular] + uracil [extracellular] -> H+ [cytoplasm] + uracil [cytoplasm]
   Genes: FUR4 [YBR021W]

249. urea transport
   2 H+ [extracellular] + urea [extracellular] <-> 2 H+ [cytoplasm] + urea [cytoplasm]
   Genes: DUR3 [YHL016C]

250. uridine transport
   H+ [extracellular] + uridine [extracellular] -> H+ [cytoplasm] + uridine [cytoplasm]
   Genes: FUI1 [YBL042C]

251. UTP transport
   FMN [mitochondrion] + H+ [cytoplasm] + UMP [mitochondrion] + UTP [cytoplasm] -> FMN [cytoplasm] + H+ [mitochondrion] + UMP [cytoplasm] + UTP [mitochondrion]
   Genes: RIM2 [YBR192W]

252. UMP transport
   UMP [cytoplasm] <-> UMP [nucleus]

253. UTP/UMP antiport
   2 H+ [cytoplasm] + UMP [mitochondrion] + UTP [cytoplasm] -> 2 H+ [mitochondrion] + UMP [cytoplasm] + UTP [mitochondrion]
   Genes: RIM2 [YBR192W]

254. water diffusion
   H2O [extracellular] <-> H2O [cytoplasm]
   Genes: AQY2 [YLL052C] or AQY1 [YPR192W]

255. zymosterol transport
   zymosterol [extracellular] <-> zymosterol [cell envelope]
   Genes: PDR11 [YIL013C] or AUS1 [YOR011W]

256. zymosterol transport
   zymosterol [cell envelope] <-> zymosterol [cytoplasm]

257. zymosterol transport, cytoplasm-ER membrane
   zymosterol [cytoplasm] <-> zymosterol [endoplasmic reticulum membrane]

258. zymosterol transport, ER membrane-lipid particle
   zymosterol [endoplasmic reticulum membrane] <-> zymosterol [lipid particle]

259. trehalose transporter
   H+ [cytoplasm] + trehalose [cytoplasm] <-> H+ [extracellular] + trehalose [extracellular]
   Genes: MAL11 [YGR289C]

260. fatty acyl-CoA transport via ABC system (C12:0)
   ATP [cytoplasm] + H2O [cytoplasm] + lauroyl-CoA [cytoplasm] -> ADP [cytoplasm] + H+ [cytoplasm] + lauroyl-CoA [peroxisome] + phosphate [cytoplasm]
   Genes: PXA2 [YKL188C] and PXA1 [YPL147W]

261. fatty acyl-CoA transport via ABC system (C14:0)
   ATP [cytoplasm] + H2O [cytoplasm] + myristoyl-CoA [cytoplasm] -> ADP [cytoplasm] + H+ [cytoplasm] + myristoyl-CoA [peroxisome] + phosphate [cytoplasm]
   Genes: PXA2 [YKL188C] and PXA1 [YPL147W]

262. fatty acyl-CoA transport via ABC system (C16:0)
   ATP [cytoplasm] + H2O [cytoplasm] + palmitoyl-CoA [cytoplasm] -> ADP [cytoplasm] + H+ [cytoplasm] + palmitoyl-CoA [peroxisome] + phosphate [cytoplasm]
   Genes: PXA2 [YKL188C] and PXA1 [YPL147W]

263. fatty acyl-CoA transport via ABC system (C16:1)
   ATP [cytoplasm] + H2O [cytoplasm] + palmitoleoyl-CoA [cytoplasm] -> ADP [cytoplasm] + H+ [cytoplasm] + phosphate [cytoplasm] + palmitoleoyl-CoA [peroxisome]
   Genes: PXA2 [YKL188C] and PXA1 [YPL147W]

264. fatty acyl-CoA transport via ABC system (C18:0)
   ATP [cytoplasm] + H2O [cytoplasm] + stearoyl-CoA [cytoplasm] -> ADP [cytoplasm] + H+ [cytoplasm] + phosphate [cytoplasm] + stearoyl-CoA [peroxisome]
   Genes: PXA2 [YKL188C] and PXA1 [YPL147W]

265. fatty acyl-CoA transport via ABC system (C18:1)
   ATP [cytoplasm] + H2O [cytoplasm] + oleoyl-CoA [cytoplasm] -> ADP [cytoplasm] + H+ [cytoplasm] + oleoyl-CoA [peroxisome] + phosphate [cytoplasm]
   Genes: PXA2 [YKL188C] and PXA1 [YPL147W]

266. 1D-myo-inositol 1,3,4,5,6-pentakisphosphate diffusion
   myo-inositol 1,3,4,5,6-pentakisphosphate [cytoplasm] <-> myo-inositol 1,3,4,5,6-pentakisphosphate [nucleus]

267. 1D-myo-inositol 1-phosphate transport
   1D-myo-inositol 1-phosphate [endoplasmic reticulum] <-> 1D-myo-inositol 1-phosphate [cytoplasm]

268. 2-dehydro-3-deoxy-D-arabino-heptonate7-phohsphate transport
   7-phospho-2-dehydro-3-deoxy-D-arabino-heptonic acid [cytoplasm] <-> 7-phospho-2-dehydro-3-deoxy-D-arabino-heptonic acid [mitochondrion]

269. 2-dehydropantoate transport
   2-dehydropantoate [cytoplasm] <-> 2-dehydropantoate [mitochondrion]

270. 2-isopropylmalate transport
   2-isopropylmalate [cytoplasm] <-> 2-isopropylmalate [extracellular]

271. 2-isopropylmalate transport
   2-isopropylmalate [cytoplasm] <-> 2-isopropylmalate [mitochondrion]

272. 2-methyl-1-butanol transport
   2-methylbutanol [cytoplasm] <-> 2-methylbutanol [extracellular]

273. 2-methyl-1-butanol transport
   2-methylbutanol [cytoplasm] <-> 2-methylbutanol [mitochondrion]

274. 2-methylbutanal transport
   2-methylbutanal [cytoplasm] <-> 2-methylbutanal [extracellular]

275. 2-methylbutanal transport
   2-methylbutanal [cytoplasm] <-> 2-methylbutanal [mitochondrion]

276. 2-methylpropanal transport
   isobutyraldehyde [cytoplasm] <-> isobutyraldehyde [extracellular]

277. 2-methylpropanal transport
   isobutyraldehyde [cytoplasm] <-> isobutyraldehyde [mitochondrion]

278. 2-oxobutanoate transporter
   2-oxobutanoate [cytoplasm] <-> 2-oxobutanoate [mitochondrion]

279. 2-phenylethanol transport
   2-phenylethanol [extracellular] <-> 2-phenylethanol [cytoplasm]

280. 2-phenylethanol transport
   2-phenylethanol [mitochondrion] <-> 2-phenylethanol [cytoplasm]

281. 3-carboxy-4-methyl-2-oxopentanoate transport
   (2S)-2-isopropyl-3-oxosuccinate [cytoplasm] <-> (2S)-2-isopropyl-3-oxosuccinate [mitochondrion]

282. 3-methyl-oxopentanoate trasport
   (S)-3-methyl-2-oxopentanoate [extracellular] <-> (S)-3-methyl-2-oxopentanoate [cytoplasm]

283. 3-methyl-2-oxopentanoate transport
   (S)-3-methyl-2-oxopentanoate [cytoplasm] <-> (S)-3-methyl-2-oxopentanoate [mitochondrion]

284. 3-methylbutanal transport
   3-methylbutanal [cytoplasm] <-> 3-methylbutanal [extracellular]

285. 3-methylbutanal transport
   3-methylbutanal [cytoplasm] <-> 3-methylbutanal [mitochondrion]

286. 3-octaprenyl-4-hydroxybenzoate transport
   3-hexaprenyl-4-hydroxybenzoic acid [cytoplasm] <-> 3-hexaprenyl-4-hydroxybenzoic acid [mitochondrion]

287. 4-aminobenzoate transport
   4-aminobenzoate [cytoplasm] <-> 4-aminobenzoate [extracellular]

288. 4-aminobenzoate transport
   4-aminobenzoate [cytoplasm] <-> 4-aminobenzoate [mitochondrion]

289. 4-hydroxy-2-oxoglutarate transport
   4-hydroxy-2-oxoglutarate [cytoplasm] <-> 4-hydroxy-2-oxoglutarate [mitochondrion]

290. 4-hydroxy-2-oxoglutarate transport
   4-hydroxy-2-oxoglutarate [cytoplasm] <-> 4-hydroxy-2-oxoglutarate [peroxisome]

291. 4-hydroxybenzoate transport
   4-hydroxybenzoate [cytoplasm] <-> 4-hydroxybenzoate [mitochondrion]

292. 7,8-diaminononanoate transport
   7,8-diaminononanoate [extracellular] <-> 7,8-diaminononanoate [cytoplasm]

293. acetaldehyde transport
   acetaldehyde [mitochondrion] <-> acetaldehyde [cytoplasm]

294. acetaldehyde transport
   acetaldehyde [extracellular] <-> acetaldehyde [cytoplasm]

295. acetyl-CoA transport
   acetyl-CoA [cytoplasm] <-> acetyl-CoA [nucleus]

296. acetylcarnitine transport
   O-acetylcarnitine [peroxisome] -> O-acetylcarnitine [cytoplasm]

297. ADP transport
   ADP [cytoplasm] <-> ADP [nucleus]

298. ADP transport
   ADP [cytoplasm] <-> ADP [endoplasmic reticulum]

299. AMP transport
   AMP [nucleus] <-> AMP [cytoplasm]

300. ATP diffusion
   ATP [cytoplasm] <-> ATP [nucleus]

301. ATP transport
   ATP [cytoplasm] <-> ATP [endoplasmic reticulum]

302. bicarbonate transport
   bicarbonate [cytoplasm] <-> bicarbonate [nucleus]

303. CDP transport
   CDP [cytoplasm] <-> CDP [nucleus]

304. ceramide transport
   ceramide-1 (C24) [golgi] <-> ceramide-1 (C24) [endoplasmic reticulum]

305. ceramide transport
   ceramide-2 (C24) [golgi] <-> ceramide-2 (C24) [endoplasmic reticulum]

306. ceramide transport
   ceramide-4 (C24) [golgi] <-> ceramide-4 (C24) [endoplasmic reticulum]

307. ceramide transport
   ceramide-1 (C26) [golgi] <-> ceramide-1 (C26) [endoplasmic reticulum]

308. ceramide transport
   ceramide-2 (C26) [golgi] <-> ceramide-2 (C26) [endoplasmic reticulum]

309. ceramide transport
   ceramide-4 (C26) [golgi] <-> ceramide-4 (C26) [endoplasmic reticulum]

310. citrate transport
   citrate [extracellular] <-> citrate [cytoplasm]

311. AKG transporter, mitochonrial
   2-oxoglutarate [cytoplasm] + citrate [mitochondrion] <-> 2-oxoglutarate [mitochondrion] + citrate [cytoplasm]
   Genes: YHM2 [YMR241W]

312. 2-oxoadipate and 2-oxoglutarate transport
   2-oxoadipic acid [mitochondrion] + 2-oxoglutarate [cytoplasm] <-> 2-oxoadipic acid [cytoplasm] + 2-oxoglutarate [mitochondrion]
   Genes: ODC2 [YOR222W] or ODC1 [YPL134C]

313. oxoglutarate/malate exchange
   (S)-malate [cytoplasm] + 2-oxoglutarate [mitochondrion] -> (S)-malate [mitochondrion] + 2-oxoglutarate [cytoplasm]
   Genes: ODC2 [YOR222W] or ODC1 [YPL134C]

314. citrate transport
   (S)-malate [mitochondrion] + citrate [cytoplasm] <-> (S)-malate [cytoplasm] + citrate [mitochondrion]
   Genes: CTP1 [YBR291C]

315. malate transport
   (S)-malate [cytoplasm] + phosphate [mitochondrion] -> (S)-malate [mitochondrion] + phosphate [cytoplasm]
   Genes: DIC1 [YLR348C]

316. alpha-ketoglutarate/malate transporter
   (S)-malate [extracellular] + 2-oxoglutarate [cytoplasm] <-> (S)-malate [cytoplasm] + 2-oxoglutarate [extracellular]

317. citrate/malate antiport
   (S)-malate [cytoplasm] + citrate [peroxisome] <-> (S)-malate [peroxisome] + citrate [cytoplasm]

318. malate/oxaloacetate shuttle
   (S)-malate [peroxisome] + oxaloacetate [cytoplasm] <-> (S)-malate [cytoplasm] + oxaloacetate [peroxisome]

319. L-malate transport
   (S)-malate [extracellular] <-> (S)-malate [cytoplasm]

320. citrate transport
   citrate [cytoplasm] + phosphoenolpyruvate [mitochondrion] <-> citrate [mitochondrion] + phosphoenolpyruvate [cytoplasm]
   Genes: CTP1 [YBR291C]

321. citrate transport
   citrate [cytoplasm] + isocitrate [mitochondrion] <-> citrate [mitochondrion] + isocitrate [cytoplasm]
   Genes: CTP1 [YBR291C]

322. citrate/isocitrate antiport
   citrate [cytoplasm] + isocitrate [peroxisome] <-> citrate [peroxisome] + isocitrate [cytoplasm]

323. 2-oxoglutarate transport
   2-oxoglutarate [extracellular] <-> 2-oxoglutarate [cytoplasm]

324. 2-oxoglutarate transport
   2-oxoglutarate [cytoplasm] <-> 2-oxoglutarate [nucleus]

325. AKG transporter, peroxisome
   2-oxoglutarate [cytoplasm] <-> 2-oxoglutarate [peroxisome]

326. CO2 transport
   CO2 [cytoplasm] <-> CO2 [endoplasmic reticulum]

327. CO2 transport
   CO2 [nucleus] <-> CO2 [cytoplasm]

328. CO2 transport
   CO2 [cytoplasm] <-> CO2 [peroxisome]

329. CO2 transport
   CO2 [cytoplasm] <-> CO2 [mitochondrion]

330. CO2 transport
   CO2 [cytoplasm] <-> CO2 [extracellular]

331. coenzyme A transport
   CoA [cytoplasm] <-> CoA [endoplasmic reticulum]

332. coenzyme A transport
   CoA [cytoplasm] <-> CoA [nucleus]

333. coenzyme A transport
   CoA [peroxisome] <-> CoA [cytoplasm]

334. complex sphingolipid transport
   complex sphingolipid [golgi] <-> complex sphingolipid [cytoplasm]

335. D-arabinose transport
   D-arabinose [extracellular] <-> D-arabinose [cytoplasm]

336. D-erythrose 4-phosphate transport
   D-erythrose 4-phosphate [cytoplasm] <-> D-erythrose 4-phosphate [mitochondrion]

337. D-glucosamine 6-phosphate uniport
   alpha-D-glucosamine 6-phosphate [extracellular] <-> alpha-D-glucosamine 6-phosphate [cytoplasm]

338. D-sorbitol transport
   D-glucitol [extracellular] <-> D-glucitol [cytoplasm]

339. D-xylose transport
   D-xylose [extracellular] <-> D-xylose [cytoplasm]

340. dADP transport
   dADP [cytoplasm] <-> dADP [nucleus]

341. dCDP transport
   dCDP [cytoplasm] <-> dCDP [nucleus]

342. deamino-NAD+ diffusion
   deamido-NAD(+) [cytoplasm] <-> deamido-NAD(+) [nucleus]

343. deoxyadenosine transport
   2'-deoxyadenosine [extracellular] -> 2'-deoxyadenosine [cytoplasm]

344. deoxycytidine transport
   deoxycytidine [extracellular] -> deoxycytidine [cytoplasm]

345. deoxyguanosine transport
   2'-deoxyguanosine [extracellular] -> 2'-deoxyguanosine [cytoplasm]

346. deoxyinosine transport
   2'-deoxyinosine [extracellular] -> 2'-deoxyinosine [cytoplasm]

347. deoxyuridine transport
   2'-deoxyuridine [extracellular] -> 2'-deoxyuridine [cytoplasm]

348. dGDP transport
   dGDP [cytoplasm] <-> dGDP [nucleus]

349. dhnpt transport
   7,8-dihydroneopterin [cytoplasm] <-> 7,8-dihydroneopterin [mitochondrion]

350. dihydrofolate transport
   dihydrofolic acid [cytoplasm] <-> dihydrofolic acid [mitochondrion]

351. dihydropteroate transport
   7,8-dihydropteroate [cytoplasm] <-> 7,8-dihydropteroate [mitochondrion]

352. dihydroxyacetone phosphate transport
   dihydroxyacetone phosphate [mitochondrion] <-> dihydroxyacetone phosphate [cytoplasm]

353. dihydroxyacetone phosphate transport, cytoplasm-ER membrane
   dihydroxyacetone phosphate [cytoplasm] <-> dihydroxyacetone phosphate [endoplasmic reticulum membrane]

354. dihydroxyacetone phosphate transport, cytoplasm-lipid particle
   dihydroxyacetone phosphate [cytoplasm] <-> dihydroxyacetone phosphate [lipid particle]

355. diphosphate transport
   diphosphate [cytoplasm] <-> diphosphate [peroxisome]

356. dolichol phosphate transport
   dolichyl phosphate [cytoplasm] <-> dolichyl phosphate [endoplasmic reticulum]

357. dTTP uniport
   dTTP [extracellular] <-> dTTP [cytoplasm]

358. dUDP diffusion
   dUDP [cytoplasm] <-> dUDP [nucleus]

359. dUMP transport
   dUMP [cytoplasm] <-> dUMP [nucleus]

360. ethanol transport
   ethanol [cytoplasm] <-> ethanol [extracellular]

361. ethanol transport, mitochondrial
   ethanol [cytoplasm] <-> ethanol [mitochondrion]

362. farnesyl diphosphate transport
   farnesyl diphosphate [cytoplasm] <-> farnesyl diphosphate [mitochondrion]

363. myristate (n-C14:0) transport
   myristate [extracellular] <-> myristate [cytoplasm]

364. fatty acid transport
   myristate [cytoplasm] <-> myristate [peroxisome]

365. myristate transport, cytoplasm-ER membrane
   myristate [cytoplasm] <-> myristate [endoplasmic reticulum membrane]

366. myristate transport, ER membrane-lipid particle
   myristate [endoplasmic reticulum membrane] <-> myristate [lipid particle]

367. formate transport
   formate [mitochondrion] -> formate [cytoplasm]

368. formate transport
   formate [extracellular] <-> formate [cytoplasm]

369. formate transport
   fumarate [extracellular] <-> fumarate [cytoplasm]

370. GDP transport
   GDP [golgi] <-> GDP [cytoplasm]

371. GDP transport
   GDP [cytoplasm] <-> GDP [nucleus]

372. glycerol-3-phosphate shuttle
   glycerol 3-phosphate [cytoplasm] <-> glycerol 3-phosphate [mitochondrion]

373. glycerol 3-phosphate transport, mitochondrion-mitochondrial membrane
   glycerol 3-phosphate [mitochondrion] <-> glycerol 3-phosphate [mitochondrial membrane]

374. glycoaldehyde transport
   glycolaldehyde [extracellular] <-> glycolaldehyde [cytoplasm]

375. glycoaldehyde transport
   glycolaldehyde [cytoplasm] <-> glycolaldehyde [mitochondrion]

376. glyoxylate transport
   glyoxylate [cytoplasm] <-> glyoxylate [extracellular]

377. glyoxylate transport
   glyoxylate [cytoplasm] <-> glyoxylate [peroxisome]

378. guanosine transport
   guanosine [extracellular] -> guanosine [cytoplasm]

379. guanosine transport
   guanosine [cytoplasm] -> guanosine [mitochondrion]

380. H+ diffusion
   H+ [extracellular] -> H+ [cytoplasm]

381. H+ diffusion
   H+ [cytoplasm] <-> H+ [endoplasmic reticulum]

382. H+ diffusion
   H+ [cytoplasm] <-> H+ [golgi]

383. H+ diffusion
   H+ [cytoplasm] <-> H+ [lipid particle]

384. H+ diffusion
   H+ [cytoplasm] <-> H+ [nucleus]

385. H+ diffusion
   H+ [cytoplasm] <-> H+ [peroxisome]

386. H+ diffusion
   H+ [cytoplasm] <-> H+ [vacuole]

387. hexadecanoate (n-C16:0) transport
   palmitate [extracellular] <-> palmitate [cytoplasm]

388. fatty acid transport
   palmitate [cytoplasm] <-> palmitate [peroxisome]

389. palmitate transport, cytoplasm-ER membrane
   palmitate [cytoplasm] <-> palmitate [endoplasmic reticulum membrane]

390. hexadecanoate (n-C16:0) transport, cytoplasm-lipid particle
   palmitate [cytoplasm] <-> palmitate [lipid particle]

391. palmitate transport, cell envelope-cytoplasm
   palmitate [cell envelope] <-> palmitate [cytoplasm]

392. palmitate transport, mitochondrial membrane-cytoplasm
   palmitate [mitochondrial membrane] <-> palmitate [cytoplasm]

393. hexadecenoate (n-C16:1) transport
   palmitoleate [extracellular] <-> palmitoleate [cytoplasm]

394. fatty acid transport
   palmitoleate [cytoplasm] <-> palmitoleate [peroxisome]

395. palmitoleate transport, cytoplasm-ER membrane
   palmitoleate [cytoplasm] <-> palmitoleate [endoplasmic reticulum membrane]

396. hexadecenoate (n-C16:1) transport, cytoplasm-lipid particle
   palmitoleate [cytoplasm] <-> palmitoleate [lipid particle]

397. palmitoleate transport, cell envelope-cytoplasm
   palmitoleate [cell envelope] <-> palmitoleate [cytoplasm]

398. hydrogen peroxide transport
   hydrogen peroxide [cytoplasm] <-> hydrogen peroxide [nucleus]

399. hydroxymethylglutaryl-CoA transport
   3-hydroxy-3-methylglutaryl-CoA [cytoplasm] <-> 3-hydroxy-3-methylglutaryl-CoA [mitochondrion]

400. hypoxanthine transport
   hypoxanthine [extracellular] <-> hypoxanthine [cytoplasm]

401. indole-3-acetaldehyde transport
   indol-3-ylacetaldehyde [cytoplasm] <-> indol-3-ylacetaldehyde [mitochondrion]

402. indole-3-acetaldehyde transport
   indol-3-ylacetaldehyde [cytoplasm] <-> indol-3-ylacetaldehyde [extracellular]

403. indole-3-acetate transport
   indole-3-acetate [cytoplasm] <-> indole-3-acetate [mitochondrion]

404. inosine transport
   inosine [extracellular] -> inosine [cytoplasm]

405. inositol hexakisphosphate transport
   myo-inositol hexakisphosphate [cytoplasm] <-> myo-inositol hexakisphosphate [nucleus]

406. isoamyl alcohol transport
   isoamylol [cytoplasm] <-> isoamylol [extracellular]

407. isoamyl alcohol transport
   isoamylol [cytoplasm] <-> isoamylol [mitochondrion]

408. isobutyl alcohol transport
   isobutanol [cytoplasm] <-> isobutanol [extracellular]

409. isobutyl alcohol transport
   isobutanol [cytoplasm] <-> isobutanol [mitochondrion]

410. L-alanine transport
   L-alanine [mitochondrion] -> L-alanine [cytoplasm]

411. L-arabinitol transport
   L-arabinitol [extracellular] <-> L-arabinitol [cytoplasm]

412. L-arabinoase transport
   L-arabinose [extracellular] <-> L-arabinose [cytoplasm]

413. L-carnitine transport
   (R)-carnitine [mitochondrion] -> (R)-carnitine [cytoplasm]

414. L-erythro-4-hydroxyglutamate transport
   erythro-4-hydroxy-L-glutamic acid [cytoplasm] <-> erythro-4-hydroxy-L-glutamic acid [mitochondrion]

415. L-erythro-4-hydroxyglutamate transport
   erythro-4-hydroxy-L-glutamic acid [cytoplasm] <-> erythro-4-hydroxy-L-glutamic acid [peroxisome]

416. L-homoserine transport
   L-homoserine [extracellular] <-> L-homoserine [cytoplasm]

417. L-isoleucine transport
   L-isoleucine [mitochondrion] -> L-isoleucine [cytoplasm]

418. L-sorbitol transport
   L-glucitol [extracellular] <-> L-glucitol [cytoplasm]

419. L-sorbose transport
   L-sorbose [extracellular] <-> L-sorbose [cytoplasm]

420. mannan transport
   mannan [cytoplasm] <-> mannan [endoplasmic reticulum]

421. methionine transport
   L-methionine [mitochondrion] -> L-methionine [cytoplasm]

422. MIPC transport
   mannosylinositol phosphorylceramide A (C24) [golgi] <-> mannosylinositol phosphorylceramide A (C24) [endoplasmic reticulum]

423. MIPC transport
   mannosylinositol phosphorylceramide B (C24) [golgi] <-> mannosylinositol phosphorylceramide B (C24) [endoplasmic reticulum]

424. MIPC transport
   mannosylinositol phosphorylceramide B' (C24) [golgi] <-> mannosylinositol phosphorylceramide B' (C24) [endoplasmic reticulum]

425. MIPC transport
   mannosylinositol phosphorylceramide C (C24) [golgi] <-> mannosylinositol phosphorylceramide C (C24) [endoplasmic reticulum]

426. MIPC transport
   mannosylinositol phosphorylceramide D (C24) [golgi] <-> mannosylinositol phosphorylceramide D (C24) [endoplasmic reticulum]

427. MIPC transport
   mannosylinositol phosphorylceramide A (C26) [golgi] <-> mannosylinositol phosphorylceramide A (C26) [endoplasmic reticulum]

428. MIPC transport
   mannosylinositol phosphorylceramide B (C26) [golgi] <-> mannosylinositol phosphorylceramide B (C26) [endoplasmic reticulum]

429. MIPC transport
   mannosylinositol phosphorylceramide B' (C26) [golgi] <-> mannosylinositol phosphorylceramide B' (C26) [endoplasmic reticulum]

430. MIPC transport
   mannosylinositol phosphorylceramide C (C26) [golgi] <-> mannosylinositol phosphorylceramide C (C26) [endoplasmic reticulum]

431. MIPC transport
   mannosylinositol phosphorylceramide D (C26) [golgi] <-> mannosylinositol phosphorylceramide D (C26) [endoplasmic reticulum]

432. NADP(+) transport
   NADP(+) [cytoplasm] <-> NADP(+) [endoplasmic reticulum]

433. NADPH transport
   NADPH [cytoplasm] <-> NADPH [endoplasmic reticulum]

434. NH3 transport
   ammonium [cytoplasm] <-> ammonium [mitochondrion]

435. nicotinamide diffusion
   nicotinamide [cytoplasm] <-> nicotinamide [nucleus]

436. NMN transport
   NMN [extracellular] -> NMN [cytoplasm]

437. NMN transport
   NMN [cytoplasm] <-> NMN [nucleus]

438. NMN transport
   NMN [cytoplasm] <-> NMN [peroxisome]

439. O2 transport
   oxygen [cytoplasm] <-> oxygen [endoplasmic reticulum]

440. O2 transport
   oxygen [cytoplasm] <-> oxygen [mitochondrion]

441. O2 transport
   oxygen [extracellular] <-> oxygen [cytoplasm]

442. O2 transport
   oxygen [cytoplasm] <-> oxygen [peroxisome]

443. octadecanoate (n-C18:0) transport
   stearate [extracellular] <-> stearate [cytoplasm]

444. octadecanoate (n-C18:0) transport
   stearate [cytoplasm] <-> stearate [peroxisome]

445. stearate transport, cytoplasm-ER membrane
   stearate [cytoplasm] <-> stearate [endoplasmic reticulum membrane]

446. octadecanoate (n-C18:0) transport, cytoplasm-lipid particle
   stearate [cytoplasm] <-> stearate [lipid particle]

447. stearate transport, cell envelope-cytoplasm
   stearate [cell envelope] <-> stearate [cytoplasm]

448. stearate transport, mitochondrial membrane-cytoplasm
   stearate [mitochondrial membrane] <-> stearate [cytoplasm]

449. oxaloacetate transport
   oxaloacetate [cytoplasm] <-> oxaloacetate [extracellular]

450. oxidized glutathione uniport
   glutathione disulfide [extracellular] -> glutathione disulfide [cytoplasm]

451. oxidized thioredoxin transport
   TRX1 disulphide [cytoplasm] <-> TRX1 disulphide [peroxisome]

452. palmitoyl-CoA transport
   palmitoyl-CoA [cytoplasm] <-> palmitoyl-CoA [endoplasmic reticulum]

453. panthetheine 4'-phosphate transport
   pantetheine 4'-phosphate [cytoplasm] <-> pantetheine 4'-phosphate [mitochondrion]

454. PAP uniport
   adenosine 3',5'-bismonophosphate [extracellular] <-> adenosine 3',5'-bismonophosphate [cytoplasm]

455. adenosine 3',5'-bisphosphate transport
   adenosine 3',5'-bismonophosphate [cytoplasm] <-> adenosine 3',5'-bismonophosphate [mitochondrion]

456. phenylacetaldehyde transport
   phenylacetaldehyde [cytoplasm] <-> phenylacetaldehyde [extracellular]

457. phenylacetaldehyde transport
   phenylacetaldehyde [cytoplasm] <-> phenylacetaldehyde [mitochondrion]

458. phosphate transport
   phosphate [cytoplasm] <-> phosphate [vacuole]

459. protoporphyrinogen IX transport
   protoporphyrinogen [cytoplasm] <-> protoporphyrinogen [mitochondrion]

Subsystem: Transport